Cardiolipin Biosynthesis CL(14:1(9Z)/16:1(9Z)/20:0/20:1(13Z)) (SMP0010395, PW011253)

Organism: Saccharomyces cerevisiae
Category: Metabolic

Summary
The biosynthesis of cardiolipin (CL) begins in the endoplasmic reticulum. Glycerone phosphate interacts with an NADPH resulting in the release of NADP and glycerol 3-phosphate. Glycerol 3-phosphate reacts with glycerol-3-phosphate O-acyltransferase resulting in the release of 1-acyl-sn-glycerol 3-phosphate (lysophosphatidic acid or LysoPA). The resulting compound reacts with an acyl-CoA via lysophosphatidate acyltransferase, resulting in the release of a phosphatidic acid (PA or 1,2-diacyl-sn-glycerol 3-phosphate). Phosphatidic acid is transported to the mitochondrial outer membrane. Once in, it gets transported into the mitochondrial inner membrane. The phosphatidic acid reacts with cytidine triphosphate through a phosphatidate cytidyltransferase resulting in the release of a CDP-diacylglycerol (CDP-DG). The resulting compound reacts with a glycerol 3-phosphate through a CDP-diacylglycerol-glycerol-3-phosphate 3-phosphatidyltransferase resulting in the release of cytidine monophosphate and phosphatidylglycerophosphate (PGP). PGP reacts with phosphatidylglycerophosphatase GEP4 resulting in the release of phosphatidylglycerol (PG). PG reacts with a CDP-DG through a cardiolipin synthase resulting in the release of CL and cytidine monophosphate. Cardiolipin remodelling begins with the removal of an acyl chain to form 1-monolysocardiolipin (1-MLCL) via the lipase Cld1p. This is followed by the enzyme Taz1p transferring an acyl chain from a phospholipid (e.g. phosphatidylcholine) to reform cardiolipin.

Reactions
1. Hydrogen Ion + Glycerone phosphate + NADPH => NADP + Glycerol 3-phosphate
2. (2E)-Hexadecenoyl-CoA + Glycerol 3-phosphate => Coenzyme A + 1-palmitoylglycerol 3-phosphate; catalyst: Glycerol-3-phosphate O-acyltransferase (GPT2, SCT1)
3. Palmityl-CoA + 1-palmitoylglycerol 3-phosphate => Coenzyme A + PA(14:1(9Z)/16:1(9Z)); catalyst: oleoyl-CoA: lysophosphatidate acyltransferase (LOA1, ALE1, TGL4, SLC1, TGL5)
4. Transport: PA(14:1(9Z)/16:1(9Z)) [Mitochondrial Outer Membrane] => PA(14:1(9Z)/16:1(9Z)) [Inner Membrane]; transporter: Ups1/Mdm35p heterodimer (UPS1, MDM35)
5. Transport: PA(14:1(9Z)/16:1(9Z)) [Endoplasmic Reticulum] => PA(14:1(9Z)/16:1(9Z)) [Mitochondrial Outer Membrane]; transporter: ERMES COMPLEX (MMM1, MDM12, MDM10, MDM34)
6. PA(14:1(9Z)/16:1(9Z)) + Cytidine triphosphate + Hydrogen Ion => CDP-DG(14:1(9Z)/16:1(9Z)) + Pyrophosphate; catalyst: Phosphatidate cytidylyltransferase (CDS1, TAM41); EC 2.7.7.41
7. CDP-DG(14:1(9Z)/16:1(9Z)) + Glycerol 3-phosphate => PGP(14:1(9Z)/16:1(9Z)) + Cytidine monophosphate + Hydrogen Ion; catalyst: CDP-diacylglycerol--glycerol-3-phosphate 3-phosphatidyltransferase (PGS1); EC 2.7.8.5
8. PGP(14:1(9Z)/16:1(9Z)) + Water => PG(14:1(9Z)/16:1(9Z)) + Phosphate; catalyst: Phosphatidylglycerophosphatase GEP4, mitochondrial (GEP4); EC 3.1.3.27
9. PG(14:1(9Z)/16:1(9Z)) + CDP-DG(20:0/20:1(13Z)) => Cytidine monophosphate + CL(14:1(9Z)/16:1(9Z)/20:0/20:1(13Z)) + Hydrogen Ion; catalyst: Cardiolipin synthase (CMP-forming) (CRD1); EC 2.7.8.41
10. CL(14:1(9Z)/16:1(9Z)/20:0/20:1(13Z)) => CL(14:1(9Z)/16:1(9Z)/20:0/20:1(13Z)) (the change is not specified)
11. CL(14:1(9Z)/16:1(9Z)/20:0/20:1(13Z)) => 1-MLCL(0:0/16:0/16:0/16:0); catalyst: lipase Cldp1 (CENPK1137D_3078)
12. 1-MLCL(0:0/16:0/16:0/16:0) => 2-MLCL(16:0/16:0/16:0/0:0)
13. 2-MLCL(16:0/16:0/16:0/0:0) => 2-MLCL(16:0/16:0/16:0/0:0) (the change is not specified)
14. 2-MLCL(16:0/16:0/16:0/0:0) => CL(14:1(9Z)/16:1(9Z)/20:0/20:1(13Z)); catalyst: transacylase Taz1p (CENPK1137D_1833)

Proteins
Glycerol-3-phosphate O-acyltransferase 2 (GPT2, P36148); Glycerol-3-phosphate O-acyltransferase 1 (SCT1, P32784); acyl-CoA:lyso-phospholipid acyltransferase (ALE1, Q08548); Probable 1-acyl-sn-glycerol-3-phosphate acyltransferase (SLC1, P33333); Lipase 4 (TGL4, P36165); Lysophosphatidic acid:oleoyl-CoA acyltransferase 1 (LOA1, Q06508); Lipase 5 (TGL5, Q12043); CDP-diacylglycerol--glycerol-3-phosphate 3-phosphatidyltransferase (PGS1, P25578); Phosphatidate cytidylyltransferase, mitochondrial (TAM41, P53230); Phosphatidylglycerophosphatase GEP4, mitochondrial (GEP4, P38812); Protein UPS1, mitochondrial (UPS1, Q05776); Mitochondrial distribution and morphology protein 34 (MDM34, P53083); Phosphatidate cytidylyltransferase (CDS1, P38221); Mitochondrial distribution and morphology protein 35 (MDM35, O60200); Maintenance of mitochondrial morphology protein 1 (MMM1, P41800); Mitochondrial distribution and morphology protein 10 (MDM10, P18409); Mitochondrial distribution and morphology protein 12 (MDM12, Q92328); Cardiolipin synthase (CMP-forming) (CRD1, Q07560); lipase Cldp1 (CENPK1137D_3078, N1P9W4); transacylase Taz1p (CENPK1137D_1833, N1NWI7)

Metabolites
(2E)-Hexadecenoyl-CoA; 1-MLCL(0:0/16:0/16:0/16:0); 1-palmitoylglycerol 3-phosphate; 2-MLCL(16:0/16:0/16:0/0:0); CDP-DG(14:1(9Z)/16:1(9Z)); CDP-DG(20:0/20:1(13Z)); CL(14:1(9Z)/16:1(9Z)/20:0/20:1(13Z)); Coenzyme A; Cytidine monophosphate; Cytidine triphosphate; Glycerol 3-phosphate; Glycerone phosphate; Hydrogen Ion; NADP; NADPH; PA(14:1(9Z)/16:1(9Z)); PG(14:1(9Z)/16:1(9Z)); PGP(14:1(9Z)/16:1(9Z)); Palmityl-CoA; Phosphate; Pyrophosphate; Water